Path2Models BMID000000142798: Nitrotoluene degradation
Organism: Enterobacter cloacae subsp. cloacae ENHKU01
3 reactions and 4 genes.
The model assigns no subsystems; reactions are grouped by the KEGG pathway of their KEGG reaction, so a group may be only a fragment of its pathway. Arrows are two-way because the pipeline did not curate directions.

1. R08042 (MNXR17785_i), EC 1.-.-.-
   H2O + 2-hydroxylamino-4,6-dinitrotoluene + 2 NAD(+) <=> 2 H(+) + 2 NADH(2-) + 2,4,6-trinitrotoluene  (intracellular)
   Genes: ECENHK_05685 or ECENHK_07260 or ECENHK_09555 or ECENHK_10515

2. R08017 (MNXR17762_i), EC 1.-.-.-
   2 H(+) + 2 NADH(2-) + 2,4,6-trinitrotoluene <=> 4-hydroxylamino-2,6-dinitrotoluene + H2O + 2 NAD(+)  (intracellular)
   Genes: ECENHK_05685 or ECENHK_07260 or ECENHK_09555 or ECENHK_10515

3. R08014 (MNXR8970_i), EC 1.-.-.-, 1.7.1.-
   2 H(+) + 2,4,6-trinitrotoluene + 2 NADPH <=> 4-hydroxylamino-2,6-dinitrotoluene + H2O + 2 NADP(+)  (intracellular)
   Genes: ECENHK_05685 or ECENHK_07260 or ECENHK_09555 or ECENHK_10515

Genes: ECENHK_05685, ECENHK_07260, ECENHK_09555, ECENHK_10515